One subsystem of iOSDD (erolkavvas/iEK1011_materials), a genome-scale metabolic model of Mycobacterium tuberculosis H37Rv: 7 reactions and 8 genes.

1. Dihydrodipicolinate synthase
   Pyruvate + L-Aspartate 4-semialdehyde -> 2 H2O + H+ + 2,3-Dihydrodipicolinate  (cytosol)
   Genes: dapA

2. Dihydrodipicolinate reductase (NADPH), EC 1.3.1.26
   H+ + NADPH + 2,3-Dihydrodipicolinate -> NADP+ + 2,3,4,5-Tetrahydrodipicolinate  (cytosol)
   Genes: dapB

3. Tetrahydrodipicolinate succinylase, EC 2.3.1.117
   H2O + Succinyl-CoA + 2,3,4,5-Tetrahydrodipicolinate -> CoA + N-Succinyl-2-L-amino-6-oxoheptanedioate  (cytosol)
   Genes: dapD

4. Succinyldiaminopimelate transaminase, EC 2.6.1.17
   2-Oxoglutarate + N-Succinyl-LL-2,6-diaminoheptanedioate <-> glu-L + N-Succinyl-2-L-amino-6-oxoheptanedioate  (cytosol)
   Genes: dapC or Rv1178

5. Succinyl-diaminopimelate desuccinylase, EC 3.5.1.18
   H2O + N-Succinyl-LL-2,6-diaminoheptanedioate -> Succinate + 26dap-LL  (cytosol)
   Genes: dapE

6. Diaminopimelate epimerase, EC 5.1.1.7
   26dap-LL <-> Meso-2,6-Diaminoheptanedioate  (cytosol)
   Genes: dapF

7. Diaminopimelate decarboxylase, EC 4.1.1.20
   H+ + Meso-2,6-Diaminoheptanedioate -> CO2 + lys-L  (cytosol)
   Genes: lysA

Genes: lysA, dapF, dapB, dapA, dapE, dapC, Rv1178, dapD

Subsystem: Lysine Metabolism